ANDROGEN AND ESTROGEN SYNTHESIS AND METABOLISM in an organism or community that the file does not name
Subsystem of reduced_model_S19 (LewisLabUCSD/iCHO3K), a genome-scale metabolic model of an organism or community that the file does not name. It holds 22 reactions and 33 genes.

reaction | equation | compartment | EC | gene rule | PMID
GapFill-R04681 | NAD+ + estriol c ⇌ H+ + NADH + 16alpha-hydroxyestrone | cytosol | - | Hsd17b1 or Hsd17b12 or Hsd17b2 or LOC100762147 or Hsd17b8 or Hsd17b7 | -
HMR_1944: Steroid 17Alpha-Monooxygenase | H+ + o2 + NADPH + pregnenolone → h2o + NADP+ + 17alpha-hydroxypregnenolone | cytosol | - | LOC100758683 | -
HMR_1982: 3Beta-Hydroxy-Delta5-Steroid Dehydrogenase | NAD+ + 17alpha-hydroxypregnenolone → H+ + NADH + pregn-5-ene-3,20-dione-17-ol | cytosol | - | LOC100770922 | -
HMR_1983: Steroid Delta-Isomerase | pregn-5-ene-3,20-dione-17-ol → 17alpha-hydroxyprogesterone | cytosol | - | LOC100767530 | -
HMR_1967: 3Beta-Hydroxy-Delta5-Steroid Dehydrogenase | NAD+ + dehydroepiandrosterone → H+ + NADH + androst-5-ene-3,17-dione | cytosol | - | LOC100770922 | -
HMR_1970: Steroid Delta-Isomerase | androst-5-ene-3,17-dione → androst-4-ene-3,17-dione | cytosol | - | LOC100767530 | -
HMR_2014: Delta4-3-Oxosteroid 5Beta-Reductase | H+ + NADPH + androst-4-ene-3,17-dione ⇌ NADP+ + 5alpha-androstane-3,17-dione | cytosol | - | Akr1d1 | -
HMR_2032: Unspecific Monooxygenase | 2 H+ + o2 + androst-4-ene-3,17-dione → h2o + 19-hydroxyandrostenedione | cytosol | - | LOC100766524 or LOC100750508 or LOC100754462 or LOC100765891 or LOC100765057 or LOC100769024 or LOC100759241 or LOC100751269 or LOC100755851 or LOC100769255 or LOC100761779 or LOC100754177 or LOC100772193 or LOC100766854 or LOC100771787 or LOC100772358 or LOC100774146 | -
HMR_2033: Unspecific Monooxygenase | o2 + 19-hydroxyandrostenedione → hydrogen peroxide + 19-oxoandrostenedione | cytosol | - | LOC100766524 or LOC100750508 or LOC100754462 or LOC100765891 or LOC100765057 or LOC100769024 or LOC100759241 or LOC100751269 or LOC100755851 or LOC100769255 or LOC100761779 or LOC100754177 or LOC100772193 or LOC100766854 or LOC100771787 or LOC100772358 or LOC100774146 | -
HMR_2034: Unspecific Monooxygenase | H+ + o2 + 19-oxoandrostenedione → h2o + formate + estrone cytosol | cytosol | - | LOC100766524 or LOC100750508 or LOC100754462 or LOC100765891 or LOC100765057 or LOC100769024 or LOC100759241 or LOC100751269 or LOC100755851 or LOC100769255 or LOC100761779 or LOC100754177 or LOC100772193 or LOC100766854 or LOC100771787 or LOC100772358 or LOC100774146 | -
RE1587C: RE1587 | H+ + o2 + NADPH + estrone cytosol → h2o + NADP+ + 2-hydroxyestrone | cytosol | 1.14.14.1 | LOC100755851 and Por | -
RE1630C: RE1630 | s-adenosyl-l-methionine + 2-hydroxyestrone ⇌ H+ + s-adenosyl-l-homocysteine + 2-methoxyestrone | cytosol | 2.1.1.6 | Comt | -
RE2386C: RE2386 | s-adenosyl-l-methionine + 2-hydroxyestradiol-17beta ⇌ H+ + s-adenosyl-l-homocysteine + 2-methoxyestradiol-17beta | cytosol | 2.1.1.6 | Comt | -
RE2235C: RE2235 | H+ + o2 + NADPH + estrone cytosol → h2o + NADP+ + 16alpha-hydroxyestrone | cytosol | 1.14.13.-, 1.14.14.1 | LOC100751269 | -
HMR_1968: 3Beta-Hydroxy-Delta5-Steroid Dehydrogenase | NAD+ + dehydroepiandrosterone → H+ + NADH + androst-5-ene-3,17-dione | endoplasmic reticulum | - | LOC100770922 | -
HMR_1971: Steroid Delta-Isomerase | androst-5-ene-3,17-dione → androst-4-ene-3,17-dione | endoplasmic reticulum | - | LOC100767530 | -
HMR_1976: 3-Oxo-5Alpha-Steroid 4-Dehydrogenase (NADP+) | H+ + NADPH + tststerone c → NADP+ + 17beta-hydroxy-5alpha-androstan-3-one | cytosol | - | Srd5a2 or Srd5a3 or Srd5a1 | -
RE3108C: RE3108 | NADP+ + 5alpha-androstane-3alpha,17beta-diol ⇌ H+ + NADPH + 17beta-hydroxy-5alpha-androstan-3-one | cytosol | - | LOC100752553 | -
HMR_2029: Unspecific Monooxygenase | 2 H+ + o2 + tststerone c → h2o + w hydroxy testosterone; 19-hydroxytestosterone | cytosol | - | LOC100766524 or LOC100750508 or LOC100754462 or LOC100765891 or LOC100765057 or LOC100769024 or LOC100759241 or LOC100751269 or LOC100755851 or LOC100769255 or LOC100761779 or LOC100754177 or LOC100772193 or LOC100766854 or LOC100771787 or LOC100772358 or LOC100774146 | -
HMR_2030: Unspecific Monooxygenase | o2 + w hydroxy testosterone; 19-hydroxytestosterone → hydrogen peroxide + 19-oxo-testosterone | cytosol | - | LOC100766524 or LOC100750508 or LOC100754462 or LOC100765891 or LOC100765057 or LOC100769024 or LOC100759241 or LOC100751269 or LOC100755851 or LOC100769255 or LOC100761779 or LOC100754177 or LOC100772193 or LOC100766854 or LOC100771787 or LOC100772358 or LOC100774146 | -
HMR_2031: Unspecific Monooxygenase | H+ + o2 + 19-oxo-testosterone → h2o + formate + estradiol c | cytosol | - | LOC100766524 or LOC100750508 or LOC100754462 or LOC100765891 or LOC100765057 or LOC100769024 or LOC100759241 or LOC100751269 or LOC100755851 or LOC100769255 or LOC100761779 or LOC100754177 or LOC100772193 or LOC100766854 or LOC100771787 or LOC100772358 or LOC100774146 | -
RE3013C: RE3013 | H+ + o2 + NADPH + estradiol c → h2o + NADP+ + 2-hydroxyestradiol-17beta | cytosol | 1.14.14.1 | LOC100758683 | -